S-Adenosyl-L-Methionine Biosynthesis (SMP0435447)

Organism: Prevotella intermedia 17
Category: Metabolite Pathway / Metabolic
Propagated by homology from SMP0000857

Summary:
S-adenosyl-L-methionine biosynthesis(SAM) is synthesized in the cytosol of the cell from L-methionine and ATP. This reaction is catalyzed by methionine adenosyltransferase. L methione is taken up from the environment through a complex reaction coupled transport and then proceeds too synthesize the s adenosylmethionine through a adenosylmethionine synthase. S-adenosylmethionine then interacts with a hydrogen ion through an adenosylmethionine decarboxylase resulting in a carbon dioxide and a S-adenosyl 3-methioninamine. This compound interacts with a putrescine through a spermidine synthase resulting in a spermidine, a hydrogen ion and a S-methyl-5'-thioadenosine. The latter compound is degraded by interacting with a water molecule through a 5' methylthioadenosine nucleosidase resulting in an adenine and a S-methylthioribose which is then release into the environment